alkane biosynthesis II in Roseicyclus elongatus
Subsystem of Roseibacterium-elongatum (paromita98/RECONSTRUCTION-OF-GENOME-SCALE-METABOLIC-MODEL), a genome-scale metabolic model of Roseicyclus elongatus. It holds 33 reactions and 1 gene.

reaction | equation | compartment | EC | gene rule | PMID
rxn00873_c0: Butanoate:CoA ligase (AMP-forming) | ATP + CoA + Butyrate → PPi + H+ + AMP + Butyryl-CoA | cytosol | 6.2.1.3 | NZ_CP004372_1_176448_174988 | -
rxn00947_c0: Palmitate:CoA ligase (AMP-forming) | ATP + CoA + Palmitate → PPi + H+ + AMP + Palmitoyl-CoA | cytosol | 6.2.1.3 | NZ_CP004372_1_176448_174988 | -
rxn05247_c0: FACOAL140(ISO) | ATP + CoA + fa1 → PPi + AMP + fa1coa | cytosol | 6.2.1.3 | NZ_CP004372_1_176448_174988 | -
rxn05248_c0: FACOAL150(anteiso) | ATP + CoA + fa4 → PPi + AMP + fa4coa | cytosol | 6.2.1.3 | NZ_CP004372_1_176448_174988 | -
rxn05249_c0: FACOAL150(ISO) | ATP + CoA + fa3 → PPi + AMP + fa3coa | cytosol | 6.2.1.3 | NZ_CP004372_1_176448_174988 | -
rxn05250_c0: FACOAL160(ISO) | ATP + CoA + fa6 → PPi + AMP + fa6coa | cytosol | 6.2.1.3 | NZ_CP004372_1_176448_174988 | -
rxn05251_c0: FACOAL170(anteiso) | ATP + CoA + fa12 → PPi + AMP + fa12coa | cytosol | 6.2.1.3 | NZ_CP004372_1_176448_174988 | -
rxn05252_c0: FACOAL170(ISO) | ATP + CoA + fa11 → PPi + AMP + fa11coa | cytosol | 6.2.1.3 | NZ_CP004372_1_176448_174988 | -
rxn05736_c0: acyl-coenzyme A ligase | ATP + CoA + Myristic acid → PPi + H+ + AMP + Myristoyl-CoA | cytosol | 6.2.1.3 | NZ_CP004372_1_176448_174988 | -
rxn08448_c0: fatty-acid-CoA ligase (decanoate transport via vectoral Co-A coupling) | ATP [cytosol] + CoA [cytosol] + H+ [extracellular space] + Decanoate [extracellular space] → PPi [cytosol] + 2 H+ [cytosol] + AMP [cytosol] + Decanoyl-CoA [cytosol] | several | 6.2.1.3 | NZ_CP004372_1_176448_174988 | -
rxn08449_c0: fatty-acid-CoA ligase (dodecanoate transport via vectoral Co-A coupling) | ATP [cytosol] + CoA [cytosol] + H+ [extracellular space] + ddca [extracellular space] → PPi [cytosol] + 2 H+ [cytosol] + AMP [cytosol] + Lauroyl-CoA [cytosol] | several | 6.2.1.3 | NZ_CP004372_1_176448_174988 | -
rxn08450_c0: fatty-acid-CoA ligase (tetradecanoate transport via vectoral Co-A coupling) | ATP [cytosol] + CoA [cytosol] + H+ [extracellular space] + Myristic acid [extracellular space] → PPi [cytosol] + 2 H+ [cytosol] + AMP [cytosol] + Myristoyl-CoA [cytosol] | several | 6.2.1.3 | NZ_CP004372_1_176448_174988 | -
rxn08451_c0: fatty-acid-CoA ligase (tetradecenoate transport via vectoral Co-A coupling) | ATP [cytosol] + CoA [cytosol] + H+ [extracellular space] + tetradecenoate [extracellular space] → PPi [cytosol] + H+ [cytosol] + AMP [cytosol] + Tetradecenoyl-CoA [cytosol] | several | 6.2.1.3 | NZ_CP004372_1_176448_174988 | -
rxn08452_c0: fatty-acid-CoA ligase (hexadecanoate transport via vectoral Co-A coupling) | ATP [cytosol] + CoA [cytosol] + H+ [extracellular space] + Palmitate [extracellular space] → PPi [cytosol] + 2 H+ [cytosol] + AMP [cytosol] + Palmitoyl-CoA [cytosol] | several | 6.2.1.3 | NZ_CP004372_1_176448_174988 | -
rxn08453_c0: fatty-acid-CoA ligase (hexadecenoate transport via vectoral Co-A coupling) | ATP [cytosol] + CoA [cytosol] + H+ [extracellular space] + hexadecenoate [extracellular space] → PPi [cytosol] + H+ [cytosol] + AMP [cytosol] + Hexadecenoyl-CoA [cytosol] | several | 6.2.1.3 | NZ_CP004372_1_176448_174988 | -
rxn08454_c0: fatty-acid-CoA ligase (octadecanoate transport via vectoral Co-A coupling) | ATP [cytosol] + CoA [cytosol] + H+ [extracellular space] + ocdca [extracellular space] → PPi [cytosol] + 2 H+ [cytosol] + AMP [cytosol] + strcoa [cytosol] | several | 6.2.1.3 | NZ_CP004372_1_176448_174988 | -
rxn08455_c0: fatty-acid-CoA ligase (octadecenoate transport via vectoral Co-A coupling) | ATP [cytosol] + CoA [cytosol] + H+ [extracellular space] + octadecenoate [extracellular space] → PPi [cytosol] + H+ [cytosol] + AMP [cytosol] + Octadecenoyl-CoA [cytosol] | several | 6.2.1.3 | NZ_CP004372_1_176448_174988 | -
rxn08456_c0: fatty-acid-CoA ligase (hexanoate transport via vectoral Co-A coupling) | ATP [cytosol] + CoA [cytosol] + H+ [extracellular space] + Hexanoate [extracellular space] → PPi [cytosol] + 2 H+ [cytosol] + AMP [cytosol] + Hexanoyl-CoA [cytosol] | several | 6.2.1.3 | NZ_CP004372_1_176448_174988 | -
rxn08457_c0: fatty-acid-CoA ligase (octanoate transport via vectoral Co-A coupling) | ATP [cytosol] + CoA [cytosol] + H+ [extracellular space] + octanoate [extracellular space] → PPi [cytosol] + 2 H+ [cytosol] + AMP [cytosol] + Octanoyl-CoA [cytosol] | several | 6.2.1.3 | NZ_CP004372_1_176448_174988 | -
rxn09444_c0: octanoyl-CoA ligase | ATP + CoA + octanoate → PPi + H+ + AMP + Octanoyl-CoA | cytosol | 6.2.1.3 | NZ_CP004372_1_176448_174988 | -
rxn09447_c0: fatty-acid--CoA ligase (octadecynoate) | ATP + CoA + octadecynoate → PPi + AMP + Octadecynoyl-CoA | cytosol | 6.2.1.3 | NZ_CP004372_1_176448_174988 | -
rxn09449_c0: acyl-coenzyme A ligase | ATP + CoA + ocdca → PPi + H+ + AMP + strcoa | cytosol | 6.2.1.3 | NZ_CP004372_1_176448_174988 | -
rxn09452_c0: acyl-coenzyme A ligase | ATP + CoA + ddca → PPi + H+ + AMP + Lauroyl-CoA | cytosol | 6.2.1.3 | NZ_CP004372_1_176448_174988 | -
rxn09453_c0: fatty-acid--CoA ligase (decanoate), peroxisomal | ATP + CoA + Decanoate → PPi + H+ + AMP + Decanoyl-CoA | cytosol | 6.2.1.3 | NZ_CP004372_1_176448_174988 | -
rxn10019_c0: fatty-acid--CoA ligase (Iso-C16:1) | ATP + CoA + Fatty acid (Iso-C16:1) ⇌ PPi + H+ + AMP + Iso-C16:1 CoA | cytosol | 6.2.1.3 | NZ_CP004372_1_176448_174988 | -
rxn10020_c0: fatty-acid--CoA ligase (anteiso-C17:1) | ATP + CoA + Fatty acid (Anteiso-C17:1) ⇌ PPi + H+ + AMP + Anteiso-C17:1 CoA | cytosol | 6.2.1.3 | NZ_CP004372_1_176448_174988 | -
rxn10021_c0: fatty-acid--CoA ligase (Iso-C17:1) | ATP + CoA + Fatty acid (Iso-C17:1) ⇌ PPi + H+ + AMP + Iso-C17:1 CoA | cytosol | 6.2.1.3 | NZ_CP004372_1_176448_174988 | -
rxn10404_c0: fatty-acid--CoA ligase (Iso-C14:0) | ATP + CoA + fa1 → PPi + AMP + Iso-C14:0 CoA | cytosol | 6.2.1.3 | NZ_CP004372_1_176448_174988 | -
rxn10405_c0: fatty-acid--CoA ligase (anteiso-C15:0) | ATP + CoA + fa4 → PPi + AMP + Anteiso-C15:0 CoA | cytosol | 6.2.1.3 | NZ_CP004372_1_176448_174988 | -
rxn10406_c0: fatty-acid--CoA ligase (Iso-C15:0) | ATP + CoA + fa3 → PPi + AMP + Iso-C15:0 CoA | cytosol | 6.2.1.3 | NZ_CP004372_1_176448_174988 | -
rxn10407_c0: fatty-acid--CoA ligase (Iso-C16:0) | ATP + CoA + fa6 → PPi + AMP + Iso-C16:0 CoA | cytosol | 6.2.1.3 | NZ_CP004372_1_176448_174988 | -
rxn10409_c0: fatty-acid--CoA ligase (Iso-C17:0) | ATP + CoA + fa11 → PPi + AMP + Iso-C17:0 CoA | cytosol | 6.2.1.3 | NZ_CP004372_1_176448_174988 | -
rxn12282_c0: acyl coa transferase (c18:1(c9)) | ATP + CoA + Oleate → PPi + H+ + AMP + cis-octadec-9-enoyl-coa | cytosol | 6.2.1.3 | NZ_CP004372_1_176448_174988 | -